# Cardiolipin Biosynthesis CL(i-14:0/a-15:0/a-17:0/i-13:0) (SMP0061217, PW062168)

Organism: Homo sapiens
Category: Disease

## Description
Cardiolipin (CL) is an important component of the inner mitochondrial membrane where it constitutes about 20% of the total lipid composition. It is essential for the optimal function of numerous enzymes that are involved in mitochondrial energy metabolism. (Wikipedia) Cardiolipin biosynthesis occurs mainly in the mitochondria, but there also exists an alternative synthesis route for CDP-diacylglycerol that takes place in the endoplasmic reticulum. This second route may supplement this pathway. All membrane-localized enzymes are coloured dark green in the image. First, dihydroxyacetone phosphate (or glycerone phosphate) from glycolysis is used by the cytosolic enzyme glycerol-3-phosphate dehydrogenase [NAD(+)] to synthesize sn-glycerol 3-phosphate. Second, the mitochondrial outer membrane enzyme glycerol-3-phosphate acyltransferase esterifies an acyl-group to the sn-1 position of sn-glycerol 3-phosphate to form 1-acyl-sn-glycerol 3-phosphate (lysophosphatidic acid or LPA). Third, the enzyme 1-acyl-sn-glycerol-3-phosphate acyltransferase converts LPA into phosphatidic acid (PA or 1,2-diacyl-sn-glycerol 3-phosphate) by esterifying an acyl-group to the sn-2 position of the glycerol backbone. PA is then transferred to the inner mitochondrial membrane to continue cardiolipin synthesis. Fourth, magnesium-dependent phosphatidate cytidylyltransferase catalyzes the conversion of PA into CDP-diacylglycerol. Fifth, CDP-diacylglycerol--glycerol-3-phosphate 3-phosphatidyltransferase synthesizes phosphatidylglycerophosphate (PGP). Sixth, phosphatidylglycerophosphatase and protein-tyrosine phosphatase dephosphorylates PGP to form phosphatidylglycerol (PG). Last, cardiolipin synthase catalyzes the synthesis of cardiolipin by transferring a phosphatidyl group from a second CDP-diacylglycerol to PG. It requires a divalent metal cation cofactor. Newly synthesized cardiolipins undergo remodeling, a process carried out by the enzyme tafazzin. A mutated tafazzin gene disrupts this post-synthetic remodeling and causes Barth syndrome (BTHS), an X-linked human disease (PMID: 16973164). BTHS patients seem to lack acyl specificity and consequently, many potential cardiolipin species can exist (PMID: 16226238).

## Reactions
1. NADH + Dihydroxyacetone phosphate + Hydrogen Ion => NAD + Glycerol 3-phosphate; enzyme: Glycerol-3-phosphate dehydrogenase [NAD(+)], cytoplasmic (GPD1)
2. Isotetradecanoyl-CoA + Glycerol 3-phosphate => Coenzyme A + LPA(i-14:0/0:0); enzyme: Glycerol-3-phosphate acyltransferase 1, mitochondrial (GPAM)
3. LPA(i-14:0/0:0) + Anteisopentadecanoyl-CoA => Coenzyme A + PA(i-14:0/a-15:0); enzyme: 1-acyl-sn-glycerol-3-phosphate acyltransferase epsilon (AGPAT5)
4. Cytidine triphosphate + PA(i-14:0/a-15:0) => CDP-DG(i-14:0/a-15:0) + Pyrophosphate; enzyme: Phosphatidate cytidylyltransferase 2 (CDS2); EC 2.7.7.41
5. CDP-DG(i-14:0/a-15:0) + Glycerol 3-phosphate => Cytidine monophosphate + PGP(i-14:0/a-15:0); enzyme: CDP-diacylglycerol--glycerol-3-phosphate 3-phosphatidyltransferase, mitochondrial (PGS1); EC 2.7.8.5
6. Water + PGP(i-14:0/a-15:0) => PG(i-14:0/a-15:0) + Phosphate; enzyme: Phosphatidylglycerophosphatase and protein-tyrosine phosphatase 1 (PTPMT1)
7. PG(i-14:0/a-15:0) + CDP-DG(a-17:0/i-13:0) => Cytidine monophosphate + CL(i-14:0/a-15:0/a-17:0/i-13:0); enzyme: Cardiolipin synthase (CRLS1)

## Linked pathways
Glycolysis via Dihydroxyacetone phosphate

## Proteins
Phosphatidate cytidylyltransferase 2 (CDS2, O95674); Cardiolipin synthase (CRLS1, Q9UJA2); CDP-diacylglycerol--glycerol-3-phosphate 3-phosphatidyltransferase, mitochondrial (PGS1, Q32NB8); Glycerol-3-phosphate acyltransferase 1, mitochondrial (GPAM, Q9HCL2); Glycerol-3-phosphate dehydrogenase [NAD(+)], cytoplasmic (GPD1, P21695); Phosphatidylglycerophosphatase and protein-tyrosine phosphatase 1 (PTPMT1, Q8WUK0); 1-acyl-sn-glycerol-3-phosphate acyltransferase epsilon (AGPAT5, Q9NUQ2)

## Metabolites
Anteisopentadecanoyl-CoA; CDP-DG(a-17:0/i-13:0); CDP-DG(i-14:0/a-15:0); CL(i-14:0/a-15:0/a-17:0/i-13:0); Coenzyme A; Cytidine monophosphate; Cytidine triphosphate; Dihydroxyacetone phosphate; Glycerol 3-phosphate; Hydrogen Ion; Isotetradecanoyl-CoA; LPA(i-14:0/0:0); NAD; NADH; PA(i-14:0/a-15:0); PG(i-14:0/a-15:0); PGP(i-14:0/a-15:0); Phosphate; Pyrophosphate; Water

## References
PMID 16678169, PMID 21173190, PMID 22409430, PMID 18238778, PMID 16460752, PMID 24549054, PMID 7772607, PMID 14702039, PMID 17974005